# Cardiolipin Biosynthesis CL(14:0/22:5(7Z,10Z,13Z,16Z,19Z)/18:2(9Z,12Z)/18:0) (SMP0661727)

Organism: Rattus norvegicus
Category: Metabolite Pathway / Metabolic
Propagated by homology from SMP0221209

## Description
Cardiolipin (CL) is an important component of the inner mitochondrial membrane where it constitutes about 20% of the total lipid composition. It is essential for the optimal function of numerous enzymes that are involved in mitochondrial energy metabolism (Wikipedia). Cardiolipin biosynthesis occurs mainly in the mitochondria, but there also exists an alternative synthesis route for CDP-diacylglycerol that takes place in the endoplasmic reticulum. This second route may supplement this pathway. All membrane-localized enzymes are coloured dark green in the image. First, dihydroxyacetone phosphate (or glycerone phosphate) from glycolysis is used by the cytosolic enzyme glycerol-3-phosphate dehydrogenase [NAD(+)] to synthesize sn-glycerol 3-phosphate. Second, the mitochondrial outer membrane enzyme glycerol-3-phosphate acyltransferase esterifies an acyl-group to the sn-1 position of sn-glycerol 3-phosphate to form 1-acyl-sn-glycerol 3-phosphate (lysophosphatidic acid or LPA). Third, the enzyme 1-acyl-sn-glycerol-3-phosphate acyltransferase converts LPA into phosphatidic acid (PA or 1,2-diacyl-sn-glycerol 3-phosphate) by esterifying an acyl-group to the sn-2 position of the glycerol backbone. PA is then transferred to the inner mitochondrial membrane to continue cardiolipin synthesis. Fourth, magnesium-dependent phosphatidate cytidylyltransferase catalyzes the conversion of PA into CDP-diacylglycerol. Fifth, CDP-diacylglycerol--glycerol-3-phosphate 3-phosphatidyltransferase synthesizes phosphatidylglycerophosphate (PGP). Sixth, phosphatidylglycerophosphatase and protein-tyrosine phosphatase dephosphorylates PGP to form phosphatidylglycerol (PG). Last, cardiolipin synthase catalyzes the synthesis of cardiolipin by transferring a phosphatidyl group from a second CDP-diacylglycerol to PG. It requires a divalent metal cation cofactor.

## References
PMID 15057822, PMID 22673903, PMID 15489334, PMID 15632090